Pyruvate metabolism - Escherichia coli BL21-Gold(DE3)pLysS AG
KEGG pathway ebd00620
Organism: Escherichia coli BL21-Gold(DE3)pLysS AG (Prokaryotes > Bacteria > Enterobacteria > Escherichia)
Genes are placed on KEGG's reference pathway by orthology. The organism may not use every step.
Class: Metabolism > Carbohydrate metabolism

## Pyruvate oxidation, pyruvate => acetyl-CoA (module M00307, complete in this genome)
1) Pyruvate + Thiamin diphosphate => 2-(alpha-Hydroxyethyl)thiamine diphosphate. Pyruvate + Thiamin diphosphate <=> 2-(alpha-Hydroxyethyl)thiamine diphosphate + CO2 (R00014, EC 1.2.4.1). Catalysed by pyruvate dehydrogenase E1 component: ECBD_3505.
2) 2-(alpha-Hydroxyethyl)thiamine diphosphate + Enzyme N6-(lipoyl)lysine <=> [Dihydrolipoyllysine-residue acetyltransferase] S-acetyldihydrolipoyllysine + Thiamin diphosphate (R03270, EC 1.2.4.1). Catalysed by pyruvate dehydrogenase E1 component: ECBD_3505.
3) [Dihydrolipoyllysine-residue acetyltransferase] S-acetyldihydrolipoyllysine <=> Acetyl-CoA + Enzyme N6-(dihydrolipoyl)lysine. Acetyl-CoA + Enzyme N6-(dihydrolipoyl)lysine <=> CoA + [Dihydrolipoyllysine-residue acetyltransferase] S-acetyldihydrolipoyllysine (R02569, EC 2.3.1.12). Catalysed by pyruvate dehydrogenase E2 component (dihydrolipoyllysine-residue acetyltransferase): ECBD_3504.
  Alternative to steps 1-3: Pyruvate => Acetyl-CoA. Pyruvate + CoA + NAD+ <=> Acetyl-CoA + CO2 + NADH + H+ (R00209, EC 1.2.1.104). Catalysed by pyruvate dehydrogenase E1 component: ECBD_3505; dihydrolipoyl dehydrogenase: ECBD_3503; pyruvate dehydrogenase E2 component (dihydrolipoyllysine-residue acetyltransferase): ECBD_3504. Alternatively: 2 Reduced ferredoxin + Acetyl-CoA + CO2 + 2 H+ <=> 2 Oxidized ferredoxin + Pyruvate + CoA (R01196, EC 1.2.7.1). Catalysed by pyruvate-ferredoxin/flavodoxin oxidoreductase: ECBD_2246. Alternatively: Pyruvate + CoA + Oxidized flavodoxin <=> Acetyl-CoA + CO2 + Reduced flavodoxin (R10866, EC 1.2.8.1). Catalysed by pyruvate-ferredoxin/flavodoxin oxidoreductase: ECBD_2246.
4) Enzyme N6-(dihydrolipoyl)lysine <=> Enzyme N6-(lipoyl)lysine. Enzyme N6-(dihydrolipoyl)lysine + NAD+ <=> Enzyme N6-(lipoyl)lysine + NADH + H+ (R07618, EC 1.8.1.4). Catalysed by dihydrolipoyl dehydrogenase: ECBD_3503.

## Phosphate acetyltransferase-acetate kinase pathway, acetyl-CoA => acetate (module M00579, complete in this genome)
1) Acetyl-CoA <=> Acetyl phosphate. Acetyl-CoA + Orthophosphate <=> CoA + Acetyl phosphate (R00230, EC 2.3.1.8). Catalysed by phosphotransacetylase: ECBD_1232; phosphate acetyltransferase: ECBD_1362.
2) Acetyl phosphate <=> Acetate. ATP + Acetate <=> ADP + Acetyl phosphate (R00315, EC 2.7.2.1). Catalysed by acetate kinase: ECBD_1363.

## Further reactions
  (S)-Malate <=> Pyruvate + CO2. (S)-Malate + NADP+ <=> Pyruvate + CO2 + NADPH + H+ (R00216, EC 1.1.1.40). Catalysed by malate dehydrogenase (oxaloacetate-decarboxylating)(NADP+): ECBD_1227.
  Oxaloacetate <=> (S)-Malate. (S)-Malate + NAD+ <=> Oxaloacetate + NADH + H+ (R00342, EC 1.1.1.37). Catalysed by malate dehydrogenase: ECBD_0511.
  Phosphoenolpyruvate => Pyruvate. ATP + Pyruvate <=> ADP + Phosphoenolpyruvate (R00200, EC 2.7.1.40). Catalysed by pyruvate kinase: ECBD_1784, ECBD_1969.
  Acetyl phosphate => Acetate. Acetyl phosphate + H2O <=> Acetate + Orthophosphate (R00317, EC 3.6.1.7). Catalysed by acylphosphatase: ECBD_2626.
  Acetyl-CoA + Formate <=> Pyruvate. Acetyl-CoA + Formate <=> CoA + Pyruvate (R00212, EC 2.3.1.54). Catalysed by formate C-acetyltransferase: ECBD_0626, ECBD_2692.
  Acetate <=> Acetyl adenylate. ATP + Acetate <=> Diphosphate + Acetyl adenylate (R00316, EC 6.2.1.1). Catalysed by acetyl-CoA synthetase: ECBD_3963.
  Acetyl adenylate <=> Acetyl-CoA. Acetyl adenylate + CoA <=> AMP + Acetyl-CoA (R00236, EC 6.2.1.1). Catalysed by acetyl-CoA synthetase: ECBD_3963.
  (S)-Malate <=> Pyruvate. (S)-Malate + NAD+ <=> Pyruvate + CO2 + NADH + H+ (R00214, EC 1.1.1.38). Catalysed by malate dehydrogenase (oxaloacetate-decarboxylating): ECBD_2160.
  Pyruvate => Acetate. Pyruvate + Ubiquinone + H2O <=> Acetate + Ubiquinol + CO2 (R03145, EC 1.2.5.1). Catalysed by pyruvate dehydrogenase (quinone): ECBD_2723.
  Acetyl-CoA => Malonyl-CoA. ATP + Acetyl-CoA + HCO3- <=> ADP + Orthophosphate + Malonyl-CoA (R00742, EC 6.4.1.2). Catalysed by acetyl-CoA carboxylase, biotin carboxylase subunit: ECBD_0489; acetyl-CoA carboxylase carboxyl transferase subunit alpha: ECBD_3434; acetyl-CoA carboxylase carboxyl transferase subunit beta: ECBD_1343; acetyl-CoA carboxylase biotin carboxyl carrier protein: ECBD_0490.
  Acetyl-CoA <=> Acetate. Acetyl-CoA + Propanoate <=> Acetate + Propanoyl-CoA (R00928, EC 2.8.3.1). Catalysed by propionate CoA-transferase: ECBD_3828.
  Pyruvate <=> (R)-Lactate. (R)-Lactate + Quinone <=> Pyruvate + Hydroquinone (R11591, EC 1.1.5.12). Catalysed by D-lactate dehydrogenase (quinone): ECBD_1525.
  (R)-Lactate <=> Pyruvate. (R)-Lactate + NAD+ <=> Pyruvate + NADH + H+ (R00704, EC 1.1.1.28). Catalysed by D-lactate dehydrogenase (quinone): ECBD_1525; D-lactate dehydrogenase: ECBD_2243.
  Phosphoenolpyruvate => Pyruvate. Nucleoside triphosphate + Pyruvate <=> NDP + Phosphoenolpyruvate (R02320, EC 2.7.1.40). Catalysed by pyruvate kinase: ECBD_1784, ECBD_1969.
  (S)-Malate <=> Fumarate. (S)-Malate <=> Fumarate + H2O (R01082, EC 4.2.1.2). Catalysed by fumarate hydratase D: ECBD_1970; fumarate hydratase, class I: ECBD_2034, ECBD_3909; fumarate hydratase, class II: ECBD_2035; fumarate hydratase E: ECBD_0809.
  Fumarate => Succinate. Quinone + Succinate <=> Hydroquinone + Fumarate (R02164, EC 1.3.5.1). Catalysed by succinate dehydrogenase flavoprotein subunit: ECBD_3875; succinate dehydrogenase iron-sulfur subunit: ECBD_3876; succinate dehydrogenase subunit C: ECBD_3877.
  (S)-Malate <=> Oxaloacetate. (S)-Malate + FAD <=> Oxaloacetate + FADH2 (R01257, EC 1.1.5.4). Catalysed by malate dehydrogenase (quinone): ECBD_1449.
  (S)-Lactate => Pyruvate. (S)-Lactate + 2 Ferricytochrome c <=> Pyruvate + 2 Ferrocytochrome c + 2 H+ (R00196, EC 1.1.2.3). Catalysed by L-lactate dehydrogenase (cytochrome): ECBD_0120.
  Ethanol <=> Acetaldehyde. Ethanol + NADP+ <=> Acetaldehyde + NADPH + H+ (R00746, EC 1.1.1.2). Catalysed by alcohol/geraniol dehydrogenase (NADP+): ECBD_3767; alcohol dehydrogenase (NADP+): ECBD_3332.
  Acetaldehyde <=> Acetyl-CoA. Acetaldehyde + CoA + NAD+ <=> Acetyl-CoA + NADH + H+ (R00228, EC 1.2.1.10). Catalysed by aldehyde dehydrogenase: ECBD_1235; acetaldehyde dehydrogenase / alcohol dehydrogenase: ECBD_2383; acetaldehyde dehydrogenase: ECBD_3306.
  Acetaldehyde <=> Acetate. Acetaldehyde + NADP+ + H2O <=> Acetate + NADPH + H+ (R00711, EC 1.2.1.-). Catalysed by aldehyde dehydrogenase: ECBD_0142.
  Ethanol <=> Acetaldehyde. Ethanol + NAD+ <=> Acetaldehyde + NADH + H+ (R00754, EC 1.1.1.1). Catalysed by S-(hydroxymethyl)glutathione dehydrogenase / alcohol dehydrogenase: ECBD_3301; alcohol dehydrogenase: ECBD_1237; acetaldehyde dehydrogenase / alcohol dehydrogenase: ECBD_2383; alcohol dehydrogenase, propanol-preferring: ECBD_2161; alcohol dehydrogenase: ECBD_0141.
  (R)-S-Lactoylglutathione => (R)-Lactate. (R)-S-Lactoylglutathione + H2O <=> Glutathione + (R)-Lactate (R01736, EC 3.1.2.6). Catalysed by hydroxyacylglutathione hydrolase: ECBD_2668, ECBD_3412.
  (R)-Lactaldehyde <=> Methylglyoxal. (R)-Lactaldehyde + NAD+ <=> Methylglyoxal + NADH + H+ (R02527, EC 1.1.1.79). Catalysed by glyoxylate/hydroxypyruvate reductase: ECBD_2566.
  Methylglyoxal => Pyruvate. Methylglyoxal + NAD+ + H2O <=> Pyruvate + NADH + H+ (R00203, EC 1.2.1.22). Catalysed by lactaldehyde dehydrogenase / glycolaldehyde dehydrogenase: ECBD_2225.
  (S)-Lactaldehyde => (S)-Lactate. (S)-Lactaldehyde + NAD+ + H2O <=> (S)-Lactate + NADH + H+ (R01446, EC 1.2.1.22). Catalysed by lactaldehyde dehydrogenase / glycolaldehyde dehydrogenase: ECBD_2225.
  Methylglyoxal => (R)-Lactate. (R)-Lactate <=> Methylglyoxal + H2O (R09796, EC 4.2.1.130). Catalysed by D-lactate dehydratase / protein deglycase: ECBD_1680.
  (R)-S-Lactoylglutathione <=> Methylglyoxal. (R)-S-Lactoylglutathione <=> Glutathione + Methylglyoxal (R02530, EC 4.4.1.5). Catalysed by lactoylglutathione lyase: ECBD_1992.

## Other genes on the map
  ECBD_0184: D-isomer specific 2-hydroxyacid dehydrogenase NAD-binding [K00090; EC 1.1.1.79, 1.1.1.81, 1.1.1.215]
  [EC:4.2.1.2]

## Modules complete in this genome
  Phosphate acetyltransferase-acetate kinase pathway, acetyl-CoA => acetate (M00579)
  CAM (Crassulacean acid metabolism), dark (M00168)
  Pyruvate oxidation, pyruvate => acetyl-CoA (M00307)
